Purine metabolism in Saccharomyces cerevisiae S288C
Subsystem of Model Exported from COBRA Toolbox (hongzhonglu/yeast_GEM_multi_omics_analysis), a genome-scale metabolic model of Saccharomyces cerevisiae S288C. It holds 70 reactions and 41 genes.

1. 3',5'-cyclic-nucleotide phosphodiesterase
   3',5'-cyclic AMP + H2O => AMP + H+  (cytoplasm)
   Genes: PDE1 [YGL248W] or PDE2 [YOR360C]

2. 3',5'-cyclic-nucleotide phosphodiesterase
   3',5'-cyclic dAMP + H2O => dAMP + H+  (cytoplasm)
   Genes: PDE2 [YOR360C]

3. deoxyadenylate kinase
   ATP + dAMP <=> ADP + dADP  (cytoplasm)
   Genes: FAP7 [YDL166C]

4. guanylate kinase (GMP:dATP)
   dATP + GMP <=> dADP + GDP  (cytoplasm)
   Genes: GUK1 [YDR454C]

5. nucleoside diphosphate kinase
   ATP + dADP => ADP + dATP  (cytoplasm)
   Genes: YNK1 [YKL067W]

6. dATP deamination
   dATP + H+ + H2O => ammonium + dITP  (cytoplasm)

7. nucleoside diphosphate kinase
   ATP + dIDP <=> ADP + dITP  (cytoplasm)
   Genes: YNK1 [YKL067W]

8. Inosine triphosphate pyrophosphatase (ITPase) (Inosine triphosphatase) (EC 3.6.1.9) (Hydroxylaminopurine sensitivity protein 1) (Non-canonical purine NTP pyrophosphatase) (Non-standard purine NTP pyrophosphatase) (Nucleoside-triphosphate diphosphatase) (Nucleoside-triphosphate pyrophosphatase) (NTPase)
   dATP + H2O => dAMP + diphosphate + H+  (cytoplasm)
   Genes: HAM1 [YJR069C]
   Note: added after new annotation (PR #142)

9. dADP deamination
   dADP + H+ + H2O => ammonium + dIDP  (cytoplasm)

10. 3',5'-cyclic-nucleotide phosphodiesterase
   3',5'-cyclic IMP + H2O => H+ + IMP  (cytoplasm)
   Genes: PDE2 [YOR360C]

11. adenylosuccinate synthase
   GTP + IMP + L-aspartate => adenylo-succinate + GDP + 2 H+ + phosphate  (cytoplasm)
   Genes: ADE12 [YNL220W]

12. adenylosuccinate lyase
   adenylo-succinate <=> AMP + fumarate  (cytoplasm)
   Genes: ADE13 [YLR359W]

13. IMP dehydrogenase
   H2O + IMP + NAD => H+ + NADH + xanthosine-5-phosphate  (cytoplasm)
   Genes: IMD2 [YHR216W] or IMD3 [YLR432W] or IMD4 [YML056C]

14. GMP synthase
   ATP + H2O + L-glutamine + xanthosine-5-phosphate => AMP + diphosphate + GMP + 2 H+ + L-glutamate  (cytoplasm)
   Genes: GUA1 [YMR217W]

15. guanylate kinase
   ATP + GMP => ADP + GDP  (cytoplasm)
   Genes: GUK1 [YDR454C]

16. 5'-nucleotidase (XMP)
   H2O + xanthosine-5-phosphate => phosphate + xanthosine  (cytoplasm)

17. inosine monophosphate cyclohydrolase
   phosphoribosyl-formamido-carboxamide <=> H2O + IMP  (cytoplasm)
   Genes: ADE16 [YLR028C] or ADE17 [YMR120C]

18. 3',5'-cyclic-nucleotide phosphodiesterase
   3',5'-cyclic GMP + H2O => GMP + H+  (cytoplasm)
   Genes: PDE2 [YOR360C]

19. 3',5'-cyclic-nucleotide phosphodiesterase
   3',5'-cyclic CMP + H2O => CMP + H+  (cytoplasm)
   Genes: PDE2 [YOR360C]

20. adenosine monophosphate deaminase
   AMP + H+ + H2O => ammonium + IMP  (cytoplasm)
   Genes: AMD1 [YML035C]

21. adenylate kinase
   AMP + ATP => 2 ADP  (cytoplasm)
   Genes: FAP7 [YDL166C] or ADK1 [YDR226W]

22. adenylate kinase
   AMP + ATP => 2 ADP  (cytoplasm)
   Genes: ADK2 [YER170W]

23. adenylate kinase (GTP)
   AMP + GTP <=> ADP + GDP  (cytoplasm)
   Genes: ADK2 [YER170W]

24. ATP adenylyltransferase
   ADP + GTP + H+ => P1-(5'-adenosyl),P4-(5'-guanosyl) tetraphosphate + phosphate  (cytoplasm)
   Genes: APA1 [YCL050C]

25. ATP adenylyltransferase
   GDP + GTP + H+ => P(1),P(4)-bis(5'-guanosyl) tetraphosphate + phosphate  (cytoplasm)
   Genes: APA1 [YCL050C]

26. deoxyadenosine deaminase
   2'-deoxyadenosine + H+ + H2O => 2'-deoxyinosine + ammonium  (cytoplasm)
   Genes: AAH1 [YNL141W]

27. guanine phosphoribosyltransferase
   guanine + PRPP => diphosphate + GMP  (cytoplasm)
   Genes: HPT1 [YDR399W]

28. nucleoside diphosphate kinase
   ATP + GDP => ADP + GTP  (cytoplasm)
   Genes: YNK1 [YKL067W]

29. nucleoside triphosphatase
   GTP + H2O => GDP + H+ + phosphate  (cytoplasm)
   Genes: FUN12 [YAL035W] or DNM1 [YLL001W] or YND1 [YER005W]

30. phosphoribosylpyrophosphate amidotransferase
   H2O + L-glutamine + PRPP => 5-phosphoribosylamine + diphosphate + L-glutamate  (cytoplasm)
   Genes: ADE4 [YMR300C]

31. phosphoribosylglycinamidine synthetase
   5-phosphoribosylamine + ATP + L-glycine => 5-phospho-ribosyl-glycineamide + ADP + H+ + phosphate  (cytoplasm)
   Genes: ADE57 [YGL234W]

32. glycinamide ribotide transformylase
   10-formyl-THF + 5-phospho-ribosyl-glycineamide => 5'-phosphoribosyl-N-formylglycineamide + H+ + THF  (cytoplasm)
   Genes: ADE8 [YDR408C]

33. 5'-phosphoribosylformyl glycinamidine synthetase
   5'-phosphoribosyl-N-formylglycineamide + ATP + H2O + L-glutamine => 5'-phosphoribosyl-N-formylglycineamidine + ADP + H+ + L-glutamate + phosphate  (cytoplasm)
   Genes: ADE6 [YGR061C]

34. phopshoribosylaminoimidazole synthetase
   5'-phosphoribosyl-N-formylglycineamidine + ATP => 5'-phosphoribosyl-5-aminoimidazole + ADP + H+ + phosphate  (cytoplasm)
   Genes: ADE57 [YGL234W]
   Note: MetaNetX ID curated (PR #220) | alternative MetaNetX ID MNXR108734 (PR #220) | model.S(601,678) curated (PR #222)

35. phosphoribosylaminoimidazole-carboxylase
   5'-phosphoribosyl-5-aminoimidazole + CO2 => H+ + phosphoribosyl-carboxy-aminoimidazole  (cytoplasm)
   Genes: ADE2 [YOR128C]
   Note: alternative MetaNetX ID MNXR136160 (PR #220) | KEGG ID curated (PR #220) | alternative KEGG ID "R07404, R7405" (PR #220) | model.S(288,700) curated (PR #222) | model.S(324,700) curated (PR #222) | model.S(610,700) curated (PR #222) | model.S(1035,700) curated (PR #222)

36. phosphoribosyl amino imidazolesuccinocarbozamide synthetase
   ATP + L-aspartate + phosphoribosyl-carboxy-aminoimidazole => 5'-phosphoribosyl-4-(N-succinocarboxamide)-5-aminoimidazole + ADP + 2 H+ + phosphate  (cytoplasm)
   Genes: ADE1 [YAR015W]
   Note: model.S(601,697) curated (PR #222)

37. adenylosuccinate lyase (AICAR)
   5'-phosphoribosyl-4-(N-succinocarboxamide)-5-aminoimidazole => AICAR + fumarate  (cytoplasm)
   Genes: ADE13 [YLR359W]

38. phosphoribosylaminoimidazolecarboxamide formyltransferase
   10-formyl-THF + AICAR <=> phosphoribosyl-formamido-carboxamide + THF  (cytoplasm)
   Genes: ADE16 [YLR028C] or ADE17 [YMR120C]

39. ribonucleoside-triphosphate reductase (ATP)
   ATP + H+ + TRX1 => dATP + H2O + TRX1 disulphide  (cytoplasm)
   Genes: TRX2 [YGR209C]
   Note: alternative MetaNetX ID MNXR137376 (PR #220) | model.S(601,741) curated (PR #222)

40. ribonucleoside-triphosphate reductase (GTP)
   GTP + H+ + TRX1 => dGTP + H2O + TRX1 disulphide  (cytoplasm)
   Genes: TRX2 [YGR209C]
   Note: alternative MetaNetX ID MNXR137377 (PR #220) | model.S(601,743) curated (PR #222)

41. nucleoside-triphosphatase (dGTP)
   dGTP + H2O => dGDP + H+ + phosphate  (cytoplasm)

42. deoxyguanylate kinase (dGMP:ATP)
   ATP + dGMP <=> ADP + dGDP  (cytoplasm)
   Genes: GUK1 [YDR454C]

43. nucleoside diphosphate kinase
   ATP + dGDP => ADP + dGTP  (cytoplasm)
   Genes: YNK1 [YKL067W]

44. 2'-Deoxyguanosine 5'-triphosphate diphosphohydrolase
   dGTP + H2O => dGMP + diphosphate + H+  (cytoplasm)
   Genes: HAM1 [YJR069C]
   Note: added after new annotation (PR #142)

45. nucleoside-diphosphatase (dGDP)
   dGDP + H2O => dGMP + H+ + phosphate  (cytoplasm)

46. ribonucleotide reductase
   ADP + H+ + TRX1 => dADP + H2O + TRX1 disulphide  (cytoplasm)
   Genes: RNR1 [YER070W] or RNR4 [YGR180C] or RNR3 [YIL066C] or RNR2 [YJL026W]
   Note: alternative MetaNetX ID MNXR137337 (PR #220) | model.S(601,745) curated (PR #222)

47. ribonucleotide reductase
   ADP + H+ + TRX1 => dADP + H2O + TRX1 disulphide  (cytoplasm)
   Genes: RNR1 [YER070W] or RNR4 [YGR180C] or RNR3 [YIL066C] or RNR2 [YJL026W]
   Note: alternative MetaNetX ID MNXR137337 (PR #220) | model.S(607,746) curated (PR #222)

48. ribonucleotide reductase
   GDP + H+ + TRX1 => dGDP + H2O + TRX1 disulphide  (cytoplasm)
   Genes: RNR1 [YER070W] or RNR4 [YGR180C] or RNR3 [YIL066C] or RNR2 [YJL026W]
   Note: alternative MetaNetX ID MNXR137338 (PR #220) | model.S(601,749) curated (PR #222)

49. ribonucleotide reductase
   GDP + H+ + TRX1 => dGDP + H2O + TRX1 disulphide  (cytoplasm)
   Genes: RNR1 [YER070W] or RNR4 [YGR180C] or RNR3 [YIL066C] or RNR2 [YJL026W]
   Note: alternative MetaNetX ID MNXR137338 (PR #220) | model.S(607,750) curated (PR #222)

50. 5'-nucleotidase (AMP)
   AMP + H2O => adenosine + phosphate  (cytoplasm)

51. adenosine deaminase
   adenosine + H+ + H2O => ammonium + inosine  (cytoplasm)
   Genes: AAH1 [YNL141W]

52. insosine kinase
   ATP + inosine => ADP + H+ + IMP  (cytoplasm)

53. adenosine kinase
   adenosine + ATP => ADP + AMP + H+  (cytoplasm)
   Genes: ADO1 [YJR105W]

54. adenosine phosphorylase
   adenosine + phosphate <=> adenine + alpha-D-ribose 1-phosphate(2-)  (cytoplasm)
   Genes: PNP1 [YLR209C]
   Note: New rxns from databases curation (PR #304)

55. adenine deaminase
   adenine + H+ + H2O => ammonium + hypoxanthine  (cytoplasm)
   Genes: AAH1 [YNL141W]

56. hypoxanthine phosphoribosyltransferase (Hypoxanthine)
   hypoxanthine + PRPP => diphosphate + IMP  (cytoplasm)
   Genes: HPT1 [YDR399W]

57. adenine phosphoribosyltransferase
   adenine + PRPP => AMP + diphosphate  (cytoplasm)
   Genes: APT2 [YDR441C] or APT1 [YML022W]

58. ATP deamination
   ATP + H+ + H2O => ammonium + ITP  (cytoplasm)

59. ADP deamination
   ADP + H+ + H2O => ammonium + IDP  (cytoplasm)

60. nucleoside diphosphate kinase
   ATP + IDP => ADP + ITP  (cytoplasm)
   Genes: YNK1 [YKL067W]

61. ADP-ribose 1''-phosphate phosphatase (EC 3.1.3.84) (EC 3.2.2.-) ([Protein ADP-ribosylglutamate] hydrolase)
   H2O + ADP-D-ribose 1''-phosphate <=> phosphate + ADP-ribose  (cytoplasm)
   Genes: POA1 [YBR022W] or PDL32 [YMR087W]
   Note: added after new annotation (PR #142)

62. ADP-ribose pyrophosphatase (EC 3.6.1.13) (ADP-ribose diphosphatase) (ADP-ribose phosphohydrolase) (Adenosine diphosphoribose pyrophosphatase) (ADPR-PPase)
   H2O + ADP-ribose <=> AMP + 2 H+ + D-ribofuranose 5-phosphate  (cytoplasm)
   Genes: YSA1 [YBR111C]
   Note: added after new annotation (PR #142)

63. nucleoside-triphosphate diphosphohydrolase
   H2O + ribonucleoside 5'-triphosphate => diphosphate + H+ + ribonucleoside 5'-phosphate  (cytoplasm)
   Genes: HAM1 [YJR069C]
   Note: added after new annotation (PR #142)

64. dTTP diphosphohydrolase
   dTTP + H2O => diphosphate + dTMP + H+  (cytoplasm)
   Genes: HAM1 [YJR069C]
   Note: added after new annotation (PR #142)

65. Inosine triphosphate pyrophosphatase (ITPase) (Inosine triphosphatase) (EC 3.6.1.9) (Hydroxylaminopurine sensitivity protein 1) (Non-canonical purine NTP pyrophosphatase) (Non-standard purine NTP pyrophosphatase) (Nucleoside-triphosphate diphosphatase) (Nucleoside-triphosphate pyrophosphatase) (NTPase)
   H2O + 2'-deoxyribonucleoside 5'-triphosphate <=> diphosphate + H+ + 2'-deoxyribonucleoside 5'-phosphate  (cytoplasm)
   Genes: HAM1 [YJR069C]
   Note: added after new annotation (PR #142)

66. alkaline phosphatase
   H2O + guanosine 2'-monophosphate => guanosine + phosphate  (cytoplasm)

67. guanosine kinase
   ATP + guanosine => ADP + GMP + H+  (cytoplasm)

68. Guanosine 3'-phosphate phosphohydrolase
   H2O + 3'-GMP => guanosine + phosphate  (cytoplasm)

69. adenosine 3'-phosphate phosphohydrolase
   H2O + 3'-AMP => adenosine + phosphate  (cytoplasm)

70. alkaline phosphatase
   adenosine 2'-phosphate + H2O => adenosine + phosphate  (cytoplasm)